A KEGG organism pathway
Organism: Xylanimonas allomyrinae (Prokaryotes > Bacteria > Actinomycetota > Xylanimonas)
The steps and any description are KEGG's general ones. This genome's genes are matched to them by orthology.
Only part of this genome's gene assignments is listed here. (part 1 of 2)

Reaction sequence 1:
1) beta-D-Glucose 6-phosphate <=> D-Glucono-1,5-lactone 6-phosphate. beta-D-Glucose 6-phosphate + NADP+ <=> D-Glucono-1,5-lactone 6-phosphate + NADPH + H+ (R02736, EC 1.1.1.363, 1.1.1.49). Catalysed by glucose-6-phosphate 1-dehydrogenase: ET495_03930. Alternatively: beta-D-Glucose 6-phosphate + NAD+ <=> D-Glucono-1,5-lactone 6-phosphate + NADH + H+ (R10907, EC 1.1.1.363). Catalysed by glucose-6-phosphate 1-dehydrogenase: ET495_03930.
2) D-Glucono-1,5-lactone 6-phosphate <=> 6-Phospho-D-gluconate. D-Glucono-1,5-lactone 6-phosphate + H2O <=> 6-Phospho-D-gluconate (R02035, EC 3.1.1.31). Catalysed by 6-phosphogluconolactonase: pgl (ET495_03920).
3) 6-Phospho-D-gluconate <=> D-Ribulose 5-phosphate. 6-Phospho-D-gluconate + NADP+ <=> D-Ribulose 5-phosphate + CO2 + NADPH + H+ (R01528, EC 1.1.1.44). Catalysed by 6-phosphogluconate dehydrogenase: gndA (ET495_05725), gnd (ET495_13015). Alternatively: 6-Phospho-D-gluconate + NAD+ <=> D-Ribulose 5-phosphate + CO2 + NADH + H+ (R10221, EC 1.1.1.343). Catalysed by 6-phosphogluconate dehydrogenase: gndA, gnd.
4) D-Ribulose 5-phosphate <=> D-Xylulose 5-phosphate (R01529, EC 5.1.3.1). Catalysed by ribulose-phosphate 3-epimerase: rpe (ET495_04835).
5) From the product of step 3: D-Ribulose 5-phosphate <=> D-Ribose 5-phosphate. D-Ribose 5-phosphate <=> D-Ribulose 5-phosphate (R01056, EC 5.3.1.6). Catalysed by ribose 5-phosphate isomerase B: ET495_01680, ET495_16500.
6) D-Ribose 5-phosphate + D-Xylulose 5-phosphate <=> Sedoheptulose 7-phosphate + D-Glyceraldehyde 3-phosphate. Sedoheptulose 7-phosphate + D-Glyceraldehyde 3-phosphate <=> D-Ribose 5-phosphate + D-Xylulose 5-phosphate (R01641, EC 2.2.1.1). Catalysed by transketolase: ET495_03940.
7) Sedoheptulose 7-phosphate + D-Glyceraldehyde 3-phosphate <=> D-Erythrose 4-phosphate + D-Fructose 6-phosphate (R08575, EC 2.2.1.2). Catalysed by transaldolase: tal (ET495_03935).
8) D-Erythrose 4-phosphate + D-Xylulose 5-phosphate <=> D-Fructose 6-phosphate + D-Glyceraldehyde 3-phosphate. D-Fructose 6-phosphate + D-Glyceraldehyde 3-phosphate <=> D-Erythrose 4-phosphate + D-Xylulose 5-phosphate (R01067, EC 2.2.1.1). Catalysed by transketolase: ET495_03940.
9) D-Fructose 6-phosphate <=> alpha-D-Glucose 6-phosphate. alpha-D-Glucose 6-phosphate <=> D-Fructose 6-phosphate (R13199, EC 5.3.1.9). Catalysed by glucose-6-phosphate isomerase: ET495_13875.
10) alpha-D-Glucose 6-phosphate <=> beta-D-Glucose 6-phosphate (R02739, EC 5.3.1.9). Catalysed by glucose-6-phosphate isomerase: ET495_13875.

Reaction sequence 2 (genes listed for only part of it):
1) Oxaloacetate + Propanoyl-CoA <=> 2-Methylcitrate. 2-Methylcitrate + CoA <=> Propanoyl-CoA + Oxaloacetate + H2O (R00931, EC 2.3.3.5). Catalysed by 2-methylcitrate synthase: ET495_08565.
2) 2-Methylcitrate <=> 2-Methyl-trans-aconitate. Reaction R11263.
3) 2-Methyl-trans-aconitate <=> (Z)-But-2-ene-1,2,3-tricarboxylate. Reaction R11264.
- Alternative to steps 2-3: 2-Methylcitrate <=> (Z)-But-2-ene-1,2,3-tricarboxylate. 2-Methylcitrate <=> (Z)-But-2-ene-1,2,3-tricarboxylate + H2O (R04424, EC 4.2.1.79). Catalysed by 2-methylcitrate dehydratase: ET495_08555.
4) (Z)-But-2-ene-1,2,3-tricarboxylate <=> (2S,3R)-3-Hydroxybutane-1,2,3-tricarboxylate. (2S,3R)-3-Hydroxybutane-1,2,3-tricarboxylate <=> (Z)-But-2-ene-1,2,3-tricarboxylate + H2O (R04425, EC 4.2.1.99). Catalysed by aconitate hydratase A / 2-methylisocitrate dehydratase: ET495_05800.
5) (2S,3R)-3-Hydroxybutane-1,2,3-tricarboxylate <=> Succinate. (2S,3R)-3-Hydroxybutane-1,2,3-tricarboxylate <=> Pyruvate + Succinate (R00409, EC 4.1.3.30). Catalysed by isocitrate/methylisocitrate lyase: aceA (ET495_09515); methylisocitrate lyase: prpB (ET495_08560).
6) Succinate <=> Fumarate. Quinone + Succinate <=> Hydroquinone + Fumarate (R02164, EC 1.3.5.1). Catalysed by succinate dehydrogenase flavoprotein subunit: ET495_00610; succinate dehydrogenase iron-sulfur subunit: ET495_00605; succinate dehydrogenase cytochrome b subunit: sdhC (ET495_00620); succinate dehydrogenase membrane anchor subunit: sdhD (ET495_00615); succinate dehydrogenase flavoprotein subunit: ET495_13700; succinate dehydrogenase iron-sulfur subunit: ET495_13705.
7) Fumarate <=> (S)-Malate. (S)-Malate <=> Fumarate + H2O (R01082, EC 4.2.1.2). Catalysed by fumarate hydratase, class II: ET495_09455.
8) (S)-Malate <=> Oxaloacetate. (S)-Malate + NAD+ <=> Oxaloacetate + NADH + H+ (R00342, EC 1.1.1.37). Catalysed by malate dehydrogenase: ET495_16350. Alternatively: (S)-Malate + Quinone <=> Oxaloacetate + Hydroquinone (R00361, EC 1.1.5.4). Catalysed by malate dehydrogenase (quinone): mqo (ET495_07380).

Reaction sequence 3:
1) Acetyl-CoA <=> Acetyl phosphate. Acetyl-CoA + Orthophosphate <=> CoA + Acetyl phosphate (R00230, EC 2.3.1.8). Catalysed by phosphate acetyltransferase: ET495_08670.
2) Acetyl phosphate <=> Acetate. ATP + Acetate <=> ADP + Acetyl phosphate (R00315, EC 2.7.2.1). Catalysed by acetate kinase: ET495_16150.

Reaction sequence 4 (genes listed for only part of it):
1) Acetyl-CoA <=> Pyruvate. Reaction R01196 or R10866.
2) Pyruvate <=> Phosphoenolpyruvate. ATP + Pyruvate + Orthophosphate <=> AMP + Phosphoenolpyruvate + Diphosphate (R00206, EC 2.7.9.1). Catalysed by pyruvate, orthophosphate dikinase: ET495_02225, ET495_12075.
3) Phosphoenolpyruvate <=> Oxaloacetate. Orthophosphate + Oxaloacetate <=> H2O + Phosphoenolpyruvate + CO2 (R00345, EC 4.1.1.31). Catalysed by phosphoenolpyruvate carboxylase: ET495_12450.
4) Oxaloacetate <=> (S)-Malate. Reaction R00342 (ET495_16350), as in step 8 of reaction sequence 2.
5) (S)-Malate <=> Fumarate. Reaction R01082 (ET495_09455), as in step 7 of reaction sequence 2.
6) Fumarate <=> Succinate. Reaction R02164 (ET495_00610, ET495_00605, sdhC, sdhD, ET495_13700, ET495_13705), as in step 6 of reaction sequence 2.
7) Succinate <=> Succinyl-CoA. ATP + Succinate + CoA <=> ADP + Orthophosphate + Succinyl-CoA (R00405, EC 6.2.1.5). Catalysed by succinyl-CoA synthetase alpha subunit: sucD (ET495_16245).
8) Succinyl-CoA <=> 2-Oxoglutarate. Reaction R01197.
9) 2-Oxoglutarate <=> Isocitrate. Isocitrate + NADP+ <=> 2-Oxoglutarate + CO2 + NADPH + H+ (R00267, EC 1.1.1.42). Catalysed by isocitrate dehydrogenase: ET495_11520.
10) Isocitrate <=> cis-Aconitate. Isocitrate <=> cis-Aconitate + H2O (R01900, EC 4.2.1.3). Catalysed by aconitate hydratase A / 2-methylisocitrate dehydratase: ET495_05800.
11) cis-Aconitate <=> Citrate. Citrate <=> cis-Aconitate + H2O (R01325, EC 4.2.1.3). Catalysed by aconitate hydratase A / 2-methylisocitrate dehydratase: ET495_05800.
12) Citrate <=> (3S)-Citryl-CoA. Reaction R01322.
13) (3S)-Citryl-CoA <=> Oxaloacetate + Acetyl-CoA. Reaction R00354.

Reaction sequence 5 (genes listed for only part of it):
1) CO2 + D-Ribulose 1,5-bisphosphate <=> 3-Phospho-D-glycerate. Reaction R00024.
2) 3-Phospho-D-glycerate <=> 3-Phospho-D-glyceroyl phosphate. ATP + 3-Phospho-D-glycerate <=> ADP + 3-Phospho-D-glyceroyl phosphate (R01512, EC 2.7.2.3). Catalysed by phosphoglycerate kinase: ET495_03900.
3) 3-Phospho-D-glyceroyl phosphate <=> D-Glyceraldehyde 3-phosphate. D-Glyceraldehyde 3-phosphate + Orthophosphate + NAD+ <=> 3-Phospho-D-glyceroyl phosphate + NADH + H+ (R01061, EC 1.2.1.12). Catalysed by glyceraldehyde 3-phosphate dehydrogenase (phosphorylating): gap (ET495_03895).
4) D-Glyceraldehyde 3-phosphate <=> Glycerone phosphate. Reaction R01015.
5) D-Glyceraldehyde 3-phosphate + Glycerone phosphate <=> D-Fructose 1,6-bisphosphate. D-Fructose 1,6-bisphosphate <=> Glycerone phosphate + D-Glyceraldehyde 3-phosphate (R01068, EC 4.1.2.13). Catalysed by fructose-bisphosphate aldolase, class II: fbaA (ET495_11825).
6) D-Fructose 1,6-bisphosphate <=> D-Fructose 6-phosphate. Reaction R00762.
7) D-Fructose 6-phosphate + D-Glyceraldehyde 3-phosphate <=> D-Erythrose 4-phosphate + D-Xylulose 5-phosphate. Reaction R01067 (ET495_03940), as in step 8 of reaction sequence 1.
8) D-Erythrose 4-phosphate + Glycerone phosphate <=> Sedoheptulose 1,7-bisphosphate. Sedoheptulose 1,7-bisphosphate <=> Glycerone phosphate + D-Erythrose 4-phosphate (R01829, EC 4.1.2.13). Catalysed by fructose-bisphosphate aldolase, class II: fbaA.
9) From the product of step 7: D-Erythrose 4-phosphate + D-Fructose 6-phosphate <=> Sedoheptulose 7-phosphate + D-Glyceraldehyde 3-phosphate. Reaction R08575 (tal), as in step 7 of reaction sequence 1.
10) From the product of step 8: Sedoheptulose 1,7-bisphosphate <=> Sedoheptulose 7-phosphate. Reaction R01845.
11) Sedoheptulose 7-phosphate + D-Glyceraldehyde 3-phosphate <=> D-Ribose 5-phosphate + D-Xylulose 5-phosphate. Reaction R01641 (ET495_03940), as in step 6 of reaction sequence 1.
12) D-Ribose 5-phosphate <=> D-Ribulose 5-phosphate. Reaction R01056 (ET495_01680, ET495_16500), as in step 5 of reaction sequence 1.
13) From the product of step 11: D-Xylulose 5-phosphate <=> D-Ribulose 5-phosphate. Reaction R01529 (rpe), as in step 4 of reaction sequence 1.
14) D-Ribulose 5-phosphate <=> D-Ribulose 1,5-bisphosphate. Reaction R01523.

Reaction sequence 6 (genes listed for only part of it):
1) Catechol <=> 2-Hydroxymuconate semialdehyde. Catechol + Oxygen <=> 2-Hydroxymuconate semialdehyde (R00816, EC 1.13.11.2). Catalysed by catechol 2,3-dioxygenase: ET495_01780; catechol 2,3-dioxygenase: ET495_03530.
2) 2-Hydroxymuconate semialdehyde <=> 2-Hydroxymuconate. 2-Hydroxymuconate semialdehyde + NAD+ + H2O <=> 2-Hydroxymuconate + NADH + H+ (R02762, EC 1.2.1.85). Catalysed by aminomuconate-semialdehyde/2-hydroxymuconate-6-semialdehyde dehydrogenase: ET495_01770.
3) 2-Hydroxymuconate <=> gamma-Oxalocrotonate (R03966, EC 5.3.2.6). Catalysed by 4-oxalocrotonate tautomerase: ET495_01765.
4) gamma-Oxalocrotonate <=> 2-Hydroxy-2,4-pentadienoate. Reaction R02602.
5) 2-Hydroxy-2,4-pentadienoate <=> 4-Hydroxy-2-oxopentanoate. 2-Hydroxy-2,4-pentadienoate + H2O <=> 4-Hydroxy-2-oxopentanoate (R02601, EC 4.2.1.80). Catalysed by 2-keto-4-pentenoate hydratase: ET495_01745.
6) 4-Hydroxy-2-oxopentanoate <=> Pyruvate + Acetaldehyde. Reaction R00750.
7) Acetaldehyde <=> Acetyl-CoA. Acetaldehyde + CoA + NAD+ <=> Acetyl-CoA + NADH + H+ (R00228, EC 1.2.1.10). Catalysed by acetaldehyde dehydrogenase (acetylating): ET495_08700; acetaldehyde dehydrogenase / alcohol dehydrogenase: adhE (ET495_07870); acetaldehyde dehydrogenase: ET495_01750.
8) New starting compound: 4-Methylcatechol <=> 2-Hydroxy-5-methyl-cis,cis-muconic semialdehyde. 4-Methylcatechol + Oxygen <=> 2-Hydroxy-5-methyl-cis,cis-muconic semialdehyde (R05295, EC 1.13.11.2). Catalysed by catechol 2,3-dioxygenase: ET495_01780; catechol 2,3-dioxygenase: ET495_03530.
9) 2-Hydroxy-5-methyl-cis,cis-muconic semialdehyde <=> 2-Hydroxy-5-methyl-cis,cis-muconate. 2-Hydroxy-5-methyl-cis,cis-muconic semialdehyde + NAD+ + H2O <=> 2-Hydroxy-5-methyl-cis,cis-muconate + NADH + H+ (R05353, EC 1.2.1.85). Catalysed by aminomuconate-semialdehyde/2-hydroxymuconate-6-semialdehyde dehydrogenase: ET495_01770.
10) 2-Hydroxy-5-methyl-cis,cis-muconate <=> 2-Oxo-5-methyl-cis-muconate (R05389, EC 5.3.2.6). Catalysed by 4-oxalocrotonate tautomerase: ET495_01765.
11) 2-Oxo-5-methyl-cis-muconate <=> 2-Hydroxy-cis-hex-2,4-dienoate. Reaction R05374.
12) 2-Hydroxy-cis-hex-2,4-dienoate <=> 4-Hydroxy-2-oxohexanoic acid. Reaction R05864.
13) 4-Hydroxy-2-oxohexanoic acid <=> Pyruvate + Propanal. Reaction R05298.
14) Propanal <=> Propanoyl-CoA. Reaction R09097.

Reaction sequence 7 (genes listed for only part of it):
1) Phenylacetic acid <=> Phenylacetyl-CoA. ATP + Phenylacetic acid + CoA <=> AMP + Diphosphate + Phenylacetyl-CoA (R02539, EC 6.2.1.30). Catalysed by phenylacetate-CoA ligase: ET495_16965.
2) Phenylacetyl-CoA <=> 2-(1,2-Epoxy-1,2-dihydrophenyl)acetyl-CoA. Phenylacetyl-CoA + Oxygen + NADPH + H+ <=> 2-(1,2-Epoxy-1,2-dihydrophenyl)acetyl-CoA + H2O + NADP+ (R09838, EC 1.14.13.149). Catalysed by ring-1,2-phenylacetyl-CoA epoxidase subunit PaaA: ET495_16975; ring-1,2-phenylacetyl-CoA epoxidase subunit PaaB: ET495_16980; ring-1,2-phenylacetyl-CoA epoxidase subunit PaaC: paaI (ET495_16985); ring-1,2-phenylacetyl-CoA epoxidase subunit PaaD: paaJ (ET495_16990); ring-1,2-phenylacetyl-CoA epoxidase subunit PaaE: paaK (ET495_16995).
3) 2-(1,2-Epoxy-1,2-dihydrophenyl)acetyl-CoA <=> 2-Oxepin-2(3H)-ylideneacetyl-CoA. Reaction R09837.
4) 2-Oxepin-2(3H)-ylideneacetyl-CoA <=> 3-Oxo-5,6-dehydrosuberyl-CoA semialdehyde. 2-Oxepin-2(3H)-ylideneacetyl-CoA + H2O <=> 3-Oxo-5,6-dehydrosuberyl-CoA semialdehyde (R09836, EC 3.3.2.12). Catalysed by oxepin-CoA hydrolase / 3-oxo-5,6-dehydrosuberyl-CoA semialdehyde dehydrogenase: paaZ (ET495_16955).
5) 3-Oxo-5,6-dehydrosuberyl-CoA semialdehyde <=> 3-Oxo-5,6-dehydrosuberyl-CoA. 3-Oxo-5,6-dehydrosuberyl-CoA semialdehyde + NADP+ + H2O <=> 3-Oxo-5,6-dehydrosuberyl-CoA + NADPH + H+ (R09820, EC 1.2.1.91). Catalysed by oxepin-CoA hydrolase / 3-oxo-5,6-dehydrosuberyl-CoA semialdehyde dehydrogenase: paaZ.
6) 3-Oxo-5,6-dehydrosuberyl-CoA <=> 5-Carboxy-2-pentenoyl-CoA. Reaction R09839.
7) 5-Carboxy-2-pentenoyl-CoA <=> (3S)-3-Hydroxyadipyl-CoA. Reaction R06942.
8) (3S)-3-Hydroxyadipyl-CoA <=> 3-Oxoadipyl-CoA. (3S)-3-Hydroxyadipyl-CoA + NAD+ <=> 3-Oxoadipyl-CoA + NADH + H+ (R06941, EC 1.1.1.157). Catalysed by 3-hydroxybutyryl-CoA dehydrogenase: ET495_16945.
9) 3-Oxoadipyl-CoA <=> Succinyl-CoA. Succinyl-CoA + Acetyl-CoA <=> CoA + 3-Oxoadipyl-CoA (R00829, EC 2.3.1.16). Catalysed by acetyl-CoA acyltransferase: ET495_01255, ET495_05740.

Reaction sequence 8 (genes listed for only part of it):
1) 5-Amino-6-(1-D-ribitylamino)uracil <=> 5-Amino-5-(4-hydroxybenzyl)-6-(D-ribitylimino)-5,6-dihydrouracil. Reaction R12161.
2) 5-Amino-5-(4-hydroxybenzyl)-6-(D-ribitylimino)-5,6-dihydrouracil <=> 7,8-Didemethyl-8-hydroxy-5-deazariboflavin. Reaction R12162.
3) New starting compound: (2S)-2-Phospholactate <=> (2S)-Lactyl-2-diphospho-5'-guanosine. (2S)-2-Phospholactate + GTP <=> (2S)-Lactyl-2-diphospho-5'-guanosine + Diphosphate (R09397, EC 2.7.7.68). Catalysed by 2-phospho-L-lactate/phosphoenolpyruvate guanylyltransferase: cofC (ET495_10990).
4) (2S)-Lactyl-2-diphospho-5'-guanosine + 7,8-Didemethyl-8-hydroxy-5-deazariboflavin <=> Coenzyme F420-0. 7,8-Didemethyl-8-hydroxy-5-deazariboflavin + (2S)-Lactyl-2-diphospho-5'-guanosine <=> Coenzyme F420-0 + GMP (R09398, EC 2.7.8.28). Catalysed by LPPG:FO 2-phospho-L-lactate transferase: ET495_10985.
5) Coenzyme F420-0 <=> Coenzyme F420-1. Coenzyme F420-0 + GTP + L-Glutamate <=> Coenzyme F420-1 + GDP + Orthophosphate (R09399, EC 6.3.2.31). Catalysed by coenzyme F420-0:L-glutamate ligase / coenzyme F420-1:gamma-L-glutamate ligase: cofE (ET495_01890).
6) Coenzyme F420-1 <=> Coenzyme F420. Coenzyme F420-1 + GTP + L-Glutamate <=> Coenzyme F420 + GDP + Orthophosphate (R09400, EC 6.3.2.34). Catalysed by coenzyme F420-0:L-glutamate ligase / coenzyme F420-1:gamma-L-glutamate ligase: cofE.

Reaction sequence 9 (genes listed for only part of it):
1) D-Gluconic acid <=> 2-Dehydro-3-deoxy-D-gluconate. Reaction R01538.
2) 2-Dehydro-3-deoxy-D-gluconate <=> 2-Dehydro-3-deoxy-6-phospho-D-gluconate. ATP + 2-Dehydro-3-deoxy-D-gluconate <=> ADP + 2-Dehydro-3-deoxy-6-phospho-D-gluconate (R01541, EC 2.7.1.45). Catalysed by 2-dehydro-3-deoxygluconokinase: ET495_09595.
3) 2-Dehydro-3-deoxy-6-phospho-D-gluconate <=> D-Glyceraldehyde 3-phosphate + Pyruvate (R05605, EC 4.1.2.14). Catalysed by 2-dehydro-3-deoxyphosphogluconate aldolase / (4S)-4-hydroxy-2-oxoglutarate aldolase: eda (ET495_09600).
4) D-Glyceraldehyde 3-phosphate <=> 3-Phospho-D-glyceroyl phosphate. Reaction R01061 (gap), as in step 3 of reaction sequence 5.
5) 3-Phospho-D-glyceroyl phosphate <=> 3-Phospho-D-glycerate. Reaction R01512 (ET495_03900), as in step 2 of reaction sequence 5.

Further reactions:
- Acetyl-CoA <=> Malonyl-CoA. ATP + Acetyl-CoA + HCO3- <=> ADP + Orthophosphate + Malonyl-CoA (R00742, EC 6.4.1.2). Catalysed by acetyl-CoA/propionyl-CoA/long-chain acyl-CoA carboxylase, biotin carboxylase, biotin carboxyl carrier protein: ET495_00735.
- Propanoyl-CoA <=> (S)-Methylmalonyl-CoA. ATP + Propanoyl-CoA + HCO3- <=> ADP + Orthophosphate + (S)-Methylmalonyl-CoA (R01859, EC 6.4.1.3). Catalysed by acetyl-CoA/propionyl-CoA/long-chain acyl-CoA carboxylase, biotin carboxylase, biotin carboxyl carrier protein: ET495_00735; propionyl-CoA/long-chain acyl-CoA carboxylase carboxyl transferase subunit: ET495_00765.
- Acetoacetyl-CoA <=> Acetyl-CoA. 2 Acetyl-CoA <=> CoA + Acetoacetyl-CoA (R00238, EC 2.3.1.16, 2.3.1.9). Catalysed by acetyl-CoA C-acetyltransferase: ET495_04245, ET495_11570; acetyl-CoA acyltransferase: ET495_01255, ET495_05740.
- Oxaloacetate + Acetyl-CoA <=> Citrate. Citrate + CoA <=> Acetyl-CoA + H2O + Oxaloacetate (R00351, EC 2.3.3.1, 2.3.3.5). Catalysed by citrate synthase: ET495_00500; 2-methylcitrate synthase: ET495_08565.
- Isocitrate <=> Oxalosuccinate. Isocitrate + NADP+ <=> Oxalosuccinate + NADPH + H+ (R01899, EC 1.1.1.42). Catalysed by isocitrate dehydrogenase: ET495_11520.
- Oxalosuccinate <=> 2-Oxoglutarate. Oxalosuccinate <=> 2-Oxoglutarate + CO2 (R00268, EC 1.1.1.42). Catalysed by isocitrate dehydrogenase: ET495_11520.
- 2-Oxoglutarate <=> L-Glutamate. L-Glutamate + NADP+ + H2O <=> 2-Oxoglutarate + Ammonia + NADPH + H+ (R00248, EC 1.4.1.13, 1.4.1.3, 1.4.1.4). Catalysed by glutamate dehydrogenase (NAD(P)+): ET495_09395; glutamate dehydrogenase (NADP+): ET495_00985; glutamate synthase (NADPH) large chain: gltB (ET495_03690); glutamate synthase (NADPH) small chain: ET495_03695.
- 5-Oxopentanoate <=> Glutarate. 5-Oxopentanoate + NAD+ + H2O <=> Glutarate + NADH + H+ (R02401, EC 1.2.1.20). Catalysed by succinate-semialdehyde dehydrogenase / glutarate-semialdehyde dehydrogenase: ET495_02330, ET495_05325, ET495_16135.
- Glutaryl-CoA <=> Crotonoyl-CoA. Glutaryl-CoA + Electron-transferring flavoprotein <=> Crotonoyl-CoA + Reduced electron-transferring flavoprotein + CO2 (R02488, EC 1.3.8.6). Catalysed by glutaryl-CoA dehydrogenase: ET495_14265.
- Glycine <=> L-Serine. 5,10-Methylenetetrahydrofolate + Glycine + H2O <=> Tetrahydrofolate + L-Serine (R00945, EC 2.1.2.1). Catalysed by glycine hydroxymethyltransferase: ET495_16415.
- D-Glycerate <=> 2-Phospho-D-glycerate. D-Glycerate + ATP <=> 2-Phospho-D-glycerate + ADP (R08572, EC 2.7.1.165). Catalysed by glycerate 2-kinase: ET495_09425.
- 2-Phospho-D-glycerate <=> Phosphoenolpyruvate. 2-Phospho-D-glycerate <=> Phosphoenolpyruvate + H2O (R00658, EC 4.2.1.11). Catalysed by enolase 1/2/3: ET495_00150.
- trans-Cinnamate <=> cis-3-(3-Carboxyethenyl)-3,5-cyclohexadiene-1,2-diol. trans-Cinnamate + Oxygen + NADH + H+ <=> cis-3-(3-Carboxyethenyl)-3,5-cyclohexadiene-1,2-diol + NAD+ (R06783, EC 1.14.12.19). Catalysed by 3-phenylpropionate/trans-cinnamate dioxygenase ferredoxin reductase component: ET495_11225.
- 4-Methylbenzyl alcohol <=> p-Tolualdehyde. 4-Methylbenzyl alcohol + NAD+ <=> p-Tolualdehyde + NADH + H+ (R05282, EC 1.1.1.90). Catalysed by aryl-alcohol dehydrogenase: ET495_11915.
- 2-Methylbenzyl alcohol <=> 2-Methylbenzaldehyde. 2-Methylbenzyl alcohol + NAD+ <=> 2-Methylbenzaldehyde + NADH + H+ (R05348, EC 1.1.1.90). Catalysed by aryl-alcohol dehydrogenase: ET495_11915.
- 3-Methylbenzyl alcohol <=> 3-Methylbenzaldehyde. 3-Methylbenzyl alcohol + NAD+ <=> 3-Methylbenzaldehyde + NADH + H+ (R05347, EC 1.1.1.90). Catalysed by aryl-alcohol dehydrogenase: ET495_11915.
- Acetate <=> Acetyl-CoA. ATP + Acetate + CoA <=> AMP + Diphosphate + Acetyl-CoA (R00235, EC 6.2.1.1). Catalysed by acetyl-CoA synthetase: acs (ET495_14605), acs (ET495_16280).
- 10-Formyltetrahydrofolate <=> 5,10-Methenyltetrahydrofolate. 5,10-Methenyltetrahydrofolate + H2O <=> 10-Formyltetrahydrofolate + H+ (R01655, EC 3.5.4.9). Catalysed by methylenetetrahydrofolate dehydrogenase (NADP+) / methenyltetrahydrofolate cyclohydrolase: ET495_16420.
- 5,10-Methenyltetrahydrofolate <=> 5,10-Methylenetetrahydrofolate. 5,10-Methylenetetrahydrofolate + NADP+ <=> 5,10-Methenyltetrahydrofolate + NADPH (R01220, EC 1.5.1.5). Catalysed by methylenetetrahydrofolate dehydrogenase (NADP+) / methenyltetrahydrofolate cyclohydrolase: ET495_16420.
- 5,10-Methylenetetrahydrofolate <=> 5-Methyltetrahydrofolate. 5-Methyltetrahydrofolate + NAD+ <=> 5,10-Methylenetetrahydrofolate + NADH + H+ (R07168, EC 1.5.1.54). Catalysed by methylenetetrahydrofolate reductase (NADH): ET495_13290.
- (2R)-3-Sulfolactate <=> 3-Sulfopyruvate. (2R)-3-Sulfolactate + NAD+ <=> 3-Sulfopyruvate + NADH + H+ (R07136, EC 1.1.1.37). Catalysed by malate dehydrogenase: ET495_16350.
- 4-Phospho-L-aspartate <=> L-Aspartate 4-semialdehyde. L-Aspartate 4-semialdehyde + Orthophosphate + NADP+ <=> 4-Phospho-L-aspartate + NADPH + H+ (R02291, EC 1.2.1.11). Catalysed by aspartate-semialdehyde dehydrogenase: ET495_14495.
- 2-Hydroxy-5-carboxymethylmuconate semialdehyde <=> 5-Carboxymethyl-2-hydroxymuconate. 2-Hydroxy-5-carboxymethylmuconate semialdehyde + NAD+ + H2O <=> 5-Carboxymethyl-2-hydroxymuconate + NADH + H+ (R04418, EC 1.2.1.60). Catalysed by 5-carboxymethyl-2-hydroxymuconic-semialdehyde dehydrogenase: hpaE (ET495_05305).
- D-Galacturonate <=> D-Tagaturonate (R01983, EC 5.3.1.12). Catalysed by glucuronate isomerase: uxaC (ET495_00290).
- 3-Oxopropanoate <=> Acetyl-CoA. 3-Oxopropanoate + CoA + NAD+ <=> Acetyl-CoA + CO2 + NADH + H+ (R00705, EC 1.2.1.18, 1.2.1.27). Catalysed by malonate-semialdehyde dehydrogenase (acetylating) / methylmalonate-semialdehyde dehydrogenase: ET495_07270.
- 3-Oxopropanoate <=> Acetyl-CoA. 3-Oxopropanoate + CoA + NADP+ <=> Acetyl-CoA + CO2 + NADPH + H+ (R00706, EC 1.2.1.18). Catalysed by malonate-semialdehyde dehydrogenase (acetylating) / methylmalonate-semialdehyde dehydrogenase: ET495_07270.
- D-Fructose 6-phosphate <=> D-Fructose 1,6-bisphosphate. ATP + D-Fructose 6-phosphate <=> ADP + D-Fructose 1,6-bisphosphate (R00756, EC 2.7.1.11). Catalysed by ATP-dependent phosphofructokinase / diphosphate-dependent phosphofructokinase: ET495_03750.
- 2-Oxo-2,3-dihydrofuran-5-acetate <=> 3-Oxoadipate. 2-Oxo-2,3-dihydrofuran-5-acetate + H2O <=> 3-Oxoadipate (R02991, EC 3.1.1.24). Catalysed by 3-oxoadipate enol-lactonase: ET495_04710.
- Benzyl alcohol <=> Benzaldehyde. Benzyl alcohol + NAD+ <=> Benzaldehyde + NADH + H+ (R01763, EC 1.1.1.90). Catalysed by aryl-alcohol dehydrogenase: ET495_11915.
- Thiosulfate <=> Tetrathionate. 2 Thiosulfate + Decylubiquinone <=> Tetrathionate + Decylubiquinol (R07177, EC 1.8.5.2). Catalysed by thiosulfate dehydrogenase (quinone) large subunit: ET495_13070.
- Acetaldehyde <=> Acetate. Acetaldehyde + NAD+ + H2O <=> Acetate + NADH + H+ (R00710, EC 1.2.1.3). Catalysed by aldehyde dehydrogenase (NAD+): ET495_01335, ET495_02255.
- Ethylene glycol <=> Glycolaldehyde. Ethylene glycol + NAD+ <=> Glycolaldehyde + NADH + H+ (R01781, EC 1.1.1.77). Catalysed by lactaldehyde reductase: ET495_16740.
- (S)-Malate <=> Glyoxylate. (S)-Malate + CoA <=> Acetyl-CoA + H2O + Glyoxylate (R00472, EC 2.3.3.9). Catalysed by malate synthase: aceB (ET495_07830), aceB (ET495_09520).

The pathway described above: Microbial metabolism in diverse environments - Xylanimonas allomyrinae
KEGG pathway xyl01120
Class: Pathway map
